Transport in Pseudomonas putida KT2440
Subsystem of MD1_refined (SystemsBioinformatics/pub-data), a genome-scale metabolic model of Pseudomonas putida KT2440. It holds 69 reactions and 98 genes.

1. 2DHGLCNkt tpp
   2-Dehydro-D-gluconate [periplasm] + H+ [periplasm] → 2-Dehydro-D-gluconate [cytosol] + H+ [cytosol]
   Genes: PP_3377

2. 4-aminobutyrate transport in via proton symport (periplasm)
   4-Aminobutanoate [periplasm] + H+ [periplasm] → 4-Aminobutanoate [cytosol] + H+ [cytosol]
   Genes: PP_4106

3. Cisaconitat transport via diffusion extracellular to periplasm
   Cis-Aconitate [extracellular space] ⇌ Cis-Aconitate [periplasm]
   Genes: PP_1419

4. Acetate reversible transport via proton symport (periplasm)
   Acetate [periplasm] + H+ [periplasm] → Acetate [cytosol] + H+ [cytosol]
   Genes: PP_1188

5. 2-oxoglutarate reversible transport via symport (periplasm)
   2-Oxoglutarate [periplasm] + H+ [periplasm] ⇌ 2-Oxoglutarate [cytosol] + H+ [cytosol]
   Genes: PP_1400

6. L-arginine transport via diffusion (extracellular to periplasm)
   L-Arginine [extracellular space] ⇌ L-Arginine [periplasm]
   Genes: PP_1206

7. L-arginine transport via ABC system (periplasm), EC 3.6.3.21
   L-Arginine [periplasm] + ATP [cytosol] + H2O [cytosol] → ADP [cytosol] + L-Arginine [cytosol] + H+ [cytosol] + Phosphate [cytosol]
   Genes: (PP_1297 and PP_1300 and PP_1298 and PP_1299) or (PP_4483 and PP_4484 and PP_4485 and PP_4486)

8. Arginine/ornithine antiporter (periplasm)
   L-Arginine [periplasm] + Ornithine [cytosol] ⇌ L-Arginine [cytosol] + Ornithine [periplasm]
   Genes: PP_1002

9. L-aspartate transport via ABC system (periplasm), EC 3.6.3.21
   L-Aspartate [periplasm] + ATP [cytosol] + H2O [cytosol] → ADP [cytosol] + L-Aspartate [cytosol] + H+ [cytosol] + Phosphate [cytosol]
   Genes: (PP_1297 and PP_1300 and PP_1298 and PP_1299) or (PP_1069 and PP_1068 and PP_1070 and PP_1071)

10. Aspartate transport via proton symport (2 H) (periplasm)
   L-Aspartate [periplasm] + 2 H+ [periplasm] → L-Aspartate [cytosol] + 2 H+ [cytosol]
   Genes: PP_1188

11. Choline transport via ABC system (periplasm)
   ATP [cytosol] + Choline [periplasm] + H2O [cytosol] → ADP [cytosol] + Choline [cytosol] + H+ [cytosol] + Phosphate [cytosol]
   Genes: (PP_0871 or PP_0869) and PP_0870 and PP_0868

12. Citrate transport via diffusion (extracellular to periplasm)
   Citrate [extracellular space] ⇌ Citrate [periplasm]
   Genes: PP_1419

13. Cobalt transport in via permease (no H+)
   Co2+ [periplasm] → Co2+ [cytosol]
   Genes: PP_2955

14. L-carnitine transport via ABC system (periplasm)
   ATP [cytosol] + L-Carnitine [periplasm] + H2O [cytosol] → ADP [cytosol] + L-Carnitine [cytosol] + H+ [cytosol] + Phosphate [cytosol]
   Genes: (PP_0871 or PP_0869) and PP_0870 and PP_0868

15. L-cysteine uptake via ABC system (periplasm), EC 3.6.3.21
   ATP [cytosol] + L-Cysteine [periplasm] + H2O [cytosol] → ADP [cytosol] + L-Cysteine [cytosol] + H+ [cytosol] + Phosphate [cytosol]
   Genes: PP_0225 and PP_0226 and PP_0227

16. D-lactate transport via proton symport (periplasm)
   H+ [periplasm] + D-Lactate [periplasm] ⇌ H+ [cytosol] + D-Lactate [cytosol]
   Genes: PP_4735

17. Ethanesulfonate transport via diffusion (extracellular to periplasm)
   Ethanesulfonate [extracellular space] ⇌ Ethanesulfonate [periplasm]
   Genes: PP_0234

18. Ethanesulfonate transport via ABC system (periplasm)
   ATP [cytosol] + Ethanesulfonate [periplasm] + H2O [cytosol] → ADP [cytosol] + Ethanesulfonate [cytosol] + H+ [cytosol] + Phosphate [cytosol]
   Genes: (PP_0237 and PP_0240 and PP_0239) or (PP_0233 and PP_0232 and PP_0231)

19. Iron (II) transport via ABC system
   ATP [cytosol] + Fe2+ [extracellular space] + H2O [cytosol] → ADP [cytosol] + Fe2+ [cytosol] + H+ [cytosol] + Phosphate [cytosol]
   Genes: PP_1078 and PP_4882 and PP_4881

20. Fumarate transport via proton symport (2 H) (periplasm)
   Fumarate [periplasm] + 2 H+ [periplasm] → Fumarate [cytosol] + 2 H+ [cytosol]
   Genes: PP_1188

21. D-glucose transport via ABC system (periplasm), EC 3.6.3.17
   ATP [cytosol] + D-Glucose [periplasm] + H2O [cytosol] → ADP [cytosol] + D-Glucose [cytosol] + H+ [cytosol] + Phosphate [cytosol]
   Genes: PP_1018 and PP_1015 and PP_1016 and PP_1017

22. D-gluconate transport via proton symport, reversible (periplasm)
   D-Gluconate [periplasm] + H+ [periplasm] ⇌ D-Gluconate [cytosol] + H+ [cytosol]
   Genes: PP_3417

23. L-glutamate transport via diffusion (extracellular to periplasm)
   L-Glutamate [extracellular space] ⇌ L-Glutamate [periplasm]
   Genes: PP_0883

24. L-glutamate transport via ABC system (periplasm), EC 3.6.3.21
   ATP [cytosol] + L-Glutamate [periplasm] + H2O [cytosol] → ADP [cytosol] + L-Glutamate [cytosol] + H+ [cytosol] + Phosphate [cytosol]
   Genes: (PP_1297 and PP_1300 and PP_1298 and PP_1299) or (PP_1069 and PP_1068 and PP_1070 and PP_1071)

25. Na+/glutamate symport (periplasm)
   L-Glutamate [periplasm] + Sodium [periplasm] → L-Glutamate [cytosol] + Sodium [cytosol]
   Genes: PP_0996

26. Glycolate transport via proton symport, reversible (periplasm)
   Glycolate [periplasm] + H+ [periplasm] ⇌ Glycolate [cytosol] + H+ [cytosol]
   Genes: PP_4735

27. Glycerol transport via diffusion (extracellular to periplasm)
   Glycerol [extracellular space] ⇌ Glycerol [periplasm]
   Genes: PP_1019 or PP_1445

28. Glycine transport via diffusion (extracellular to periplasm)
   Glycine [extracellular space] ⇌ Glycine [periplasm]
   Genes: PP_0883

29. Glycine transport via ABC system
   ATP [cytosol] + Glycine [periplasm] + H2O [cytosol] ⇌ ADP [cytosol] + Glycine [cytosol] + H+ [cytosol] + Phosphate [cytosol]
   Genes: PP_1297 and PP_1300 and PP_1298 and PP_1299

30. L-histidine transport via diffusion (extracellular to periplasm)
   L-Histidine [extracellular space] ⇌ L-Histidine [periplasm]
   Genes: PP_0799

31. L-histidine transport via ABC system (periplasm), EC 3.6.3.21
   ATP [cytosol] + H2O [cytosol] + L-Histidine [periplasm] → ADP [cytosol] + H+ [cytosol] + L-Histidine [cytosol] + Phosphate [cytosol]
   Genes: PP_1297 and PP_1300 and PP_1298 and PP_1299

32. Citrate transport via diffusion extracellular to periplasm
   Isocitrate [extracellular space] ⇌ Isocitrate [periplasm]
   Genes: PP_1419

33. L-isoleucine transport via ABC system (periplasm)
   ATP [cytosol] + H2O [cytosol] + L-Isoleucine [periplasm] → ADP [cytosol] + H+ [cytosol] + L-Isoleucine [cytosol] + Phosphate [cytosol]
   Genes: (PP_1138 and PP_1139 and PP_1141 and PP_1137 and PP_1140) or (PP_1297 and PP_1300 and PP_1298 and PP_1299) or (PP_4863 and PP_4866 and PP_4867 and PP_4864 and PP_4865)

34. Isethionate transport via diffusion (extracellular to periplasm)
   Isethionic acid [extracellular space] ⇌ Isethionic acid [periplasm]
   Genes: PP_0234

35. Isethionate transport via ABC system (periplasm)
   ATP [cytosol] + H2O [cytosol] + Isethionic acid [periplasm] → ADP [cytosol] + H+ [cytosol] + Isethionic acid [cytosol] + Phosphate [cytosol]
   Genes: (PP_0233 and PP_0232 and PP_0231) or (PP_0237 and PP_0240 and PP_0239)

36. L-lactate reversible transport via proton symport (periplasm)
   H+ [periplasm] + L-Lactate [periplasm] ⇌ H+ [cytosol] + L-Lactate [cytosol]
   Genes: PP_4735

37. L-leucine transport via ABC system (periplasm)
   ATP [cytosol] + H2O [cytosol] + L-Leucine [periplasm] → ADP [cytosol] + H+ [cytosol] + L-Leucine [cytosol] + Phosphate [cytosol]
   Genes: (PP_1138 and PP_1139 and PP_1141 and PP_1137 and PP_1140) or (PP_4863 and PP_4866 and PP_4867 and PP_4864 and PP_4865) or (PP_1297 and PP_1300 and PP_1298 and PP_1299)

38. Malate transport via proton symport (2 H) (periplasm)
   2 H+ [periplasm] + L-Malate [periplasm] → 2 H+ [cytosol] + L-Malate [cytosol]
   Genes: PP_1188

39. L-methionine transport via ABC system (periplasm)
   ATP [cytosol] + H2O [cytosol] + L-Methionine [periplasm] → ADP [cytosol] + H+ [cytosol] + L-Methionine [cytosol] + Phosphate [cytosol]
   Genes: PP_1297 and PP_1300 and PP_1298 and PP_1299

40. Methanesulfonate transport via diffusion (extracellular to periplasm)
   Methanesulfonate [extracellular space] ⇌ Methanesulfonate [periplasm]
   Genes: PP_0234

41. Methanesulfonate transport via ABC system (periplasm)
   ATP [cytosol] + H2O [cytosol] + Methanesulfonate [periplasm] → ADP [cytosol] + H+ [cytosol] + Methanesulfonate [cytosol] + Phosphate [cytosol]
   Genes: (PP_0237 and PP_0240 and PP_0239) or (PP_0233 and PP_0232 and PP_0231)

42. Sodium proton antiporter (H:NA is 1.5) (periplasm)
   3 H+ [periplasm] + 2 Sodium [cytosol] → 3 H+ [cytosol] + 2 Sodium [periplasm]
   Genes: PP_4031

43. Sodium proton antiporter (H:NA is 2) (periplasm)
   2 H+ [periplasm] + Sodium [cytosol] → 2 H+ [cytosol] + Sodium [periplasm]
   Genes: PP_1132

44. Ammonia reversible transport (periplasm)
   Ammonium [periplasm] ⇌ Ammonium [cytosol]
   Genes: PP_5233

45. Nickel transport via ABC system (uptake, periplasm), EC 3.6.3.24
   ATP [cytosol] + H2O [cytosol] + Nickel [periplasm] → ADP [cytosol] + H+ [cytosol] + Nickel [cytosol] + Phosphate [cytosol]
   Genes: PP_3346 and PP_3344 and PP_3345 and PP_3342 and PP_3343

46. Nitrite transport in via proton symport, reversible (periplasm)
   H+ [periplasm] + Nitrite [periplasm] ⇌ H+ [cytosol] + Nitrite [cytosol]
   Genes: PP_1156

47. Pentasulfonate transport via diffusion  extracellular to periplasm
   Pentanesulfonate [extracellular space] ⇌ Pentanesulfonate [periplasm]
   Genes: PP_0234

48. Pentso3abcpp
   ATP [cytosol] + H2O [cytosol] + Pentanesulfonate [periplasm] → ADP [cytosol] + H+ [cytosol] + Pentanesulfonate [cytosol] + Phosphate [cytosol]
   Genes: (PP_0233 and PP_0232 and PP_0231) or (PP_0237 and PP_0240 and PP_0239)

49. L-phenylalanine reversible transport via proton symport (periplasm)
   H+ [periplasm] + L-Phenylalanine [periplasm] ⇌ H+ [cytosol] + L-Phenylalanine [cytosol]
   Genes: PP_4495 or PP_4492

50. Phosphate transport via ABC system (uptake, periplasm), EC 3.6.3.27
   ATP [cytosol] + H2O [cytosol] + Phosphate [periplasm] → ADP [cytosol] + H+ [cytosol] + 2 Phosphate [cytosol]
   Genes: (PP_5328 and PP_5329 and PP_5326 and PP_5327) or (PP_2657 and PP_2656 and PP_2659 and PP_2658)

51. L-proline transport via diffusion (extracellular to periplasm)
   L-Proline [extracellular space] ⇌ L-Proline [periplasm]
   Genes: PP_5250

52. Putrescine transport via ABC system (periplasm), EC 3.6.3.31
   ATP [cytosol] + H2O [cytosol] + Putrescine [periplasm] → ADP [cytosol] + H+ [cytosol] + Phosphate [cytosol] + Putrescine [cytosol]
   Genes: (PP_0413 and PP_0412 and PP_0411 and PP_0414) or (PP_5182 and PP_5179 and PP_5178 and PP_5177) or (PP_5179 and PP_5178 and PP_5177 and PP_5180)

53. Quinate transport via diffusion (extracellular to periplasm)
   Quinate [extracellular space] ⇌ Quinate [periplasm]
   Genes: PP_3570

54. D-ribose transport via ABC system (periplasm), EC 3.6.3.17
   ATP [cytosol] + H2O [cytosol] + D-Ribose [periplasm] → ADP [cytosol] + H+ [cytosol] + Phosphate [cytosol] + D-Ribose [cytosol]
   Genes: PP_2459 and PP_2455 and PP_2454 and PP_2456

55. Ribokinase, EC 2.7.1.15
   ATP + D-Ribose ⇌ ADP + H+ + Alpha-D-Ribose 5-phosphate  (cytosol)
   Genes: PP_2458

56. L-serine reversible transport via proton symport (periplasm)
   H+ [periplasm] + L-Serine [periplasm] ⇌ H+ [cytosol] + L-Serine [cytosol]
   Genes: PP_3589

57. Sulfate transport via sodium symport
   2 Sodium [extracellular space] + Sulfate [extracellular space] ⇌ 2 Sodium [cytosol] + Sulfate [cytosol]
   Genes: PP_3931

58. Spermidine transport via ABC system (periplasm), EC 3.6.3.31
   ATP [cytosol] + H2O [cytosol] + Spermidine [periplasm] → ADP [cytosol] + H+ [cytosol] + Phosphate [cytosol] + Spermidine [cytosol]
   Genes: PP_0413 and PP_0412 and PP_0411 and PP_0414

59. Succinate transport via proton symport (2 H) (periplasm)
   2 H+ [periplasm] + Succinate [periplasm] → 2 H+ [cytosol] + Succinate [cytosol]
   Genes: PP_1188

60. Taurine transport via diffusion (extracellular to periplasm)
   Taurine [extracellular space] ⇌ Taurine [periplasm]
   Genes: PP_0234

61. Taurine transport via ABC system (periplasm), EC 3.6.3.36
   ATP [cytosol] + H2O [cytosol] + Taurine [periplasm] → ADP [cytosol] + H+ [cytosol] + Phosphate [cytosol] + Taurine [cytosol]
   Genes: (PP_0237 and PP_0240 and PP_0239) or (PP_0233 and PP_0232 and PP_0231)

62. L-threonine transport via ABC system (periplasm)
   ATP [cytosol] + H2O [cytosol] + L-Threonine [periplasm] → ADP [cytosol] + H+ [cytosol] + Phosphate [cytosol] + L-Threonine [cytosol]
   Genes: PP_1138 and PP_1139 and PP_1141 and PP_1137 and PP_1140

63. L-tyrosine transport via diffusion (extracellular to periplasm)
   L-Tyrosine [extracellular space] ⇌ L-Tyrosine [periplasm]
   Genes: PP_3630

64. L-tyrosine reversible transport via proton symport (periplasm)
   H+ [periplasm] + L-Tyrosine [periplasm] ⇌ H+ [cytosol] + L-Tyrosine [cytosol]
   Genes: PP_4495 or PP_4492

65. L-valine transport via ABC system (periplasm)
   ATP [cytosol] + H2O [cytosol] + L-Valine [periplasm] → ADP [cytosol] + H+ [cytosol] + Phosphate [cytosol] + L-Valine [cytosol]
   Genes: (PP_1297 and PP_1300 and PP_1298 and PP_1299) or (PP_1138 and PP_1139 and PP_1141 and PP_1137 and PP_1140) or (PP_4863 and PP_4866 and PP_4867 and PP_4864 and PP_4865) or (PP_1138 and PP_1139 and PP_1141 and PP_1137 and PP_1140)

66. Vanillin transport via diffusion  extracellular to periplasm
   Vanillin [extracellular space] ⇌ Vanillin [periplasm]
   Genes: PP_3739

67. Vanillinproton symport transport
   H+ [periplasm] + Vanillin [periplasm] ⇌ H+ [cytosol] + Vanillin [cytosol]
   Genes: PP_3740

68. Vanillate transport via diffusion  extracellular to periplasm
   Vanillate [extracellular space] ⇌ Vanillate [periplasm]
   Genes: PP_3739

69. Vanillateproton symport transport
   H+ [periplasm] + Vanillate [periplasm] ⇌ H+ [cytosol] + Vanillate [cytosol]
   Genes: PP_3740

Genes: PP_3377, PP_4106, PP_1419, PP_1188, PP_1400, PP_1297, PP_1300, PP_1298, PP_1299, PP_4483, PP_4484, PP_4485, PP_4486, PP_1002, PP_1206, PP_1069, PP_1068, PP_1070, PP_1071, PP_0871, PP_0869, PP_0870, PP_0868, PP_2955, PP_0225, PP_0226, PP_0227, PP_4735, PP_0237, PP_0240, PP_0239, PP_0233, PP_0232, PP_0231, PP_0234, PP_1078, PP_4882, PP_4881, PP_1018, PP_1015, PP_1016, PP_1017, PP_3417, PP_0996, PP_0883, PP_1019, PP_1445, PP_0799, PP_1138, PP_1139, PP_1141, PP_1137, PP_1140, PP_4863, PP_4866, PP_4867, PP_4864, PP_4865, PP_4031, PP_1132, PP_5233, PP_3346, PP_3344, PP_3345, PP_3342, PP_3343, PP_1156, PP_4495, PP_4492, PP_5328, PP_5329, PP_5326, PP_5327, PP_2657, PP_2656, PP_2659, PP_2658, PP_5250, PP_0413, PP_0412, PP_0411, PP_0414, PP_5182, PP_5179, PP_5178, PP_5177, PP_5180, PP_3570, PP_2458, PP_2459, PP_2455, PP_2454, PP_2456, PP_3589, PP_3931, PP_3630, PP_3740, PP_3739